A KEGG organism pathway
Organism: Thermodesulfobium narugense (Prokaryotes > Bacteria > Thermodesulfobiota > Thermodesulfobium)
The steps and any description are KEGG's general ones. This genome's genes are matched to them by orthology.
Only part of this genome's gene assignments is listed here.

## Reaction sequence 1 (genes listed for only part of it)
Step 1: Nitrate => Nitrite. Nitrite + Acceptor + H2O <=> Nitrate + Reduced acceptor (R00798, EC 1.7.99.-). Catalysed by nitrate reductase / nitrite oxidoreductase, alpha subunit: Thena_0093; nitrate reductase / nitrite oxidoreductase, beta subunit: Thena_0094; nitrate reductase gamma subunit: Thena_0097. Alternatively: Nitrate + Hydroquinone <=> Nitrite + Quinone + H2O (R09497, EC 1.7.5.1). Catalysed by nitrate reductase / nitrite oxidoreductase, alpha subunit: Thena_0093; nitrate reductase / nitrite oxidoreductase, beta subunit: Thena_0094; nitrate reductase gamma subunit: Thena_0097.
Step 2: Nitrite => Ammonia. Reaction R00787 or R05712.

The pathway described above: Nitrogen cycle - Thermodesulfobium narugense
KEGG pathway tnr01310
Class: Pathway map
